One subsystem of GCA_000297775.1 (dienerlab/2026_strain_course), a genome-scale metabolic model of an organism or community that the file does not name: 4 reactions and 5 genes.

1. N2-Acetyl-L-ornithine:2-oxoglutarate aminotransferase, EC 2.6.1.11
   2-Oxoglutarate + N-Acetylornithine <-> L-Glutamate + 2-Acetamido-5-oxopentanoate  (cytosol)
   Genes: JH815517_1_131

2. Acetyl-CoA:L-glutamate N-acetyltransferase, EC 2.3.1.1
   Acetyl-CoA + L-Glutamate -> H+ + CoA + N-Acetyl-L-glutamate  (cytosol)
   Genes: JH815517_1_133 or JH815518_1_149

3. ATP:N-acetyl-L-glutamate 5-phosphotransferase, EC 2.7.2.8
   ATP + N-Acetyl-L-glutamate <-> ADP + n-acetylglutamyl-phosphate  (cytosol)
   Genes: JH815517_1_132

4. N-acetyl-L-glutamate-5-semialdehyde:NADP+ 5-oxidoreductase (phosphrylating), EC 1.2.1.38
   Phosphate + NADP + 2-Acetamido-5-oxopentanoate <-> H+ + NADPH + n-acetylglutamyl-phosphate  (cytosol)
   Genes: JH815517_1_134

Genes: JH815517_1_133, JH815518_1_149, JH815517_1_131, JH815517_1_132, JH815517_1_134

Subsystem: L-ornithine biosynthesis I